One subsystem of Lactobacillus zymae DSM 19395 (Tjmoutinho/Lactobacillus), a genome-scale metabolic model of Levilactobacillus zymae DSM 19395: 8 reactions and 7 genes.
The model file names no subsystems; reactions are grouped by the subsystem or pathway that their identifiers have in BiGG, VMH, KEGG or MetaCyc, so a group may be only a fragment of its pathway.

reaction | equation | compartment | EC | gene rule | PMID
(R)-Glycerate:NAD+ oxidoreductase | NAD + Glycerate ⇌ NADH + H+ + Tartronate semialdehyde | cytosol | 1.1.1.60 | 1423817_._3_._peg_._1795 or 1423817_._3_._peg_._1795 | -
(R)-Glycerate:NADP+ oxidoreductase | NADP + Glycerate ⇌ NADPH + H+ + Tartronate semialdehyde | cytosol | 1.1.1.60 | 1423817_._3_._peg_._1795 or 1423817_._3_._peg_._1795 | -
(R,R)-tartrate hydro-lyase (oxaloacetate-forming) | Tartrate → H2O + Oxaloacetate | cytosol | 4.2.1.32 | 1423817_._3_._peg_._2383 or 1423817_._3_._peg_._2384 | -
hydroxypyruvate carboxy-lyase (glycolaldehyde-forming) | H+ + Hydroxypyruvate ⇌ CO2 + Glycolaldehyde | cytosol | 4.1.1.40 | 1423817_._3_._peg_._1248 | -
glycolaldehyde:NAD+ oxidoreductase | H2O + NAD + Glycolaldehyde → NADH + 2 H+ + Glycolate | cytosol | 1.2.1.21 | 1423817_._3_._peg_._411 | -
Glycolate:NADP+ oxidoreductase | NADP + Glycolate ⇌ NADPH + Glyoxalate + H+ | cytosol | 1.1.1.26, 1.1.1.79 | 1423817_._3_._peg_._1002 and 1423817_._3_._peg_._1002 | -
Glycolate:NAD+ oxidoreductase | NAD + Glycolate ⇌ NADH + Glyoxalate + H+ | cytosol | 1.1.1.26, 1.1.1.29, 1.1.99.14 | (1423817_._3_._peg_._1002 and 1423817_._3_._peg_._1002) or 1423817_._3_._peg_._1002 | -
Glycolate:oxygen 2-oxidoreductase | O2 + Glycolate → H2O2 + Glyoxalate | cytosol | 1.1.3.15 | 1423817_._3_._peg_._1096 | -

Subsystem: Glyoxylate and dicarboxylate metabolism